41276.4 (emmamglass/ProbioticsAndWomensHealth): Thiamine metabolism
Organism: Brevundimonas vesicularis
8 reactions and 11 genes.
The model file names no subsystems; reactions are grouped by the subsystem or pathway that their identifiers have in BiGG, VMH, KEGG or MetaCyc, so a group may be only a fragment of its pathway.
The model names genes by KEGG entries, such as brl:BZG35_07095. These are probably homologs, not this organism's own genes.

reaction | equation | compartment | EC | gene rule | PMID
glycine oxidase | Glycine → Iminoglycine + 2 H+ | cytosol | 1.4.3.19 | brl:BZG35_07095 or bvc:CEP68_14630 | -
1-Deoxy-D-Xylulose-5-Phosphate Synthase | Pyruvate + H+ + Glyceraldehyde3-phosphate → CO2 + 1-deoxy-D-xylulose5-phosphate | cytosol | 2.2.1.7 | bvc:CEP68_03235 | -
Hydroxymethylpyrimidine Kinase (Phosphorylating) | Toxopyrimidine + ATP ⇌ ADP + H+ + 4-Amino-5-phosphomethyl-2-methylpyrimidine | cytosol | 2.7.1.49 | bvc:CEP68_11240 | -
Hydroxymethylpyrimidine Phosphokinase | 4-Amino-5-phosphomethyl-2-methylpyrimidine + ATP ⇌ ADP + 4-Amino-2-methyl-5-diphosphomethylpyrimidine | cytosol | 2.7.4.7 | bvc:CEP68_11240 | -
Tmp-Ppase | 4-Methyl-5--2-phosphoethyl-thiazole + 4-Amino-2-methyl-5-diphosphomethylpyrimidine + H+ ⇌ PPi + Thiamine phosphate | cytosol | 2.5.1.3 | bvc:CEP68_13810 or bvc:CEP68_08535 | -
Rxnqt-4191.D | Thiamine phosphate + H2O → Thiamin + Phosphate + H+ | cytosol | 3.1.3.-, 3.1.3.100, 3.1.3.2 | psuu:Psuf_007680 or bvc:CEP68_05125 or bba:Bd3653 | -
Thiamin Diphosphate Phosphohydrolase | TPP + H2O ⇌ Phosphate + H+ + Thiamine phosphate | cytosol | 3.6.1.15 | psuu:Psuf_007680 or bvc:CEP68_05125 | -
ATP:thiamin-phosphate phosphotransferase | ATP + Thiamine phosphate → ADP + TPP | cytosol | 2.7.4.16 | dvn:HQ394_00345 or bvc:CEP68_00035 | -